Nitrogen metabolism - Francisella philomiragia O#319-036
KEGG pathway fpm00910
Organism: Francisella philomiragia O#319-036 (Prokaryotes > Bacteria > other Gammaproteobacteria > Francisella)
The steps and any description are KEGG's general ones. This genome's genes are matched to them by orthology.
Class: Metabolism > Energy metabolism

The biological process of the nitrogen cycle is a complex interplay among different microorganisms catalyzing different reactions, where nitrogen is found in various oxidation states ranging from +5 in nitrate to -3 in ammonia. The core nitrogen cycle involves four reduction pathways and two oxidation pathways. Nitrogen fixation is the process of reducing atmospheric molecular nitrogen to ammonia, a biologically useful reduced form incorporated into amino acids and other vital compounds. The ability of fixing atmospheric nitrogen by the nitrogenase enzyme complex is present in restricted prokaryotes (diazotrophs). The other reduction pathways are assimilatory nitrate reduction and dissimilatory nitrate reduction both for conversion to ammonia, and denitrification. Denitrification is a respiration in which nitrate or nitrite is reduced as a terminal electron acceptor under low oxygen or anoxic conditions, producing gaseous nitrogen compounds (N2, NO and N2O) to the atmosphere. The two oxidation pathways are nitrification and anaerobic ammonium oxidation (anammox). Nitrification is the oxidation of ammonia (NH3) with oxygen into nitrite followed by the oxidation of nitrite into nitrate. The first step is performed by ammonia-oxidizing microorganisms (e.g., Nitrosomonas and Nitrosococcus) and the second step by nitrite-oxidizing microorganisms (e.g., Nitrobacter). Anammox is a biochemical process of oxidizing ammonium (NH4+) into dinitrogen gas (N2) using nitrite as an electron acceptor. It occurs in the anammoxosome, a membrane bound compartment inside the cytoplasm, of anammox bacteria (e.g., Planctomycetes).

## Reactions
- Ammonia => L-Glutamine. ATP + L-Glutamate + Ammonia <=> ADP + Orthophosphate + L-Glutamine (R00253, EC 6.3.1.2). Catalysed by glutamine synthetase: gLN1 (LA56_1518).
- L-Glutamate <=> Ammonia. L-Glutamate + NADP+ + H2O <=> 2-Oxoglutarate + Ammonia + NADPH + H+ (R00248, EC 1.4.1.4). Catalysed by glutamate dehydrogenase (NADP+): gdh (LA56_1073).
- CO2 => HCO3-. HCO3- + H+ <=> CO2 + H2O (R10092, EC 4.2.1.1). Catalysed by carbonic anhydrase: LA56_634.
